blankName (QuantitativeBiology/ai-hackathon-humangem): Carnitine shuttle (peroxisomal)
Organism: Homo sapiens
8 reactions and 7 genes.

1. MAR03027
   L-carnitine [cytosol] + malonyl-carnitine [peroxisome] <=> L-carnitine [peroxisome] + malonyl-carnitine [cytosol]
   Evidence: PMID 14598172, 18406340, 6361812, 8132483, 1735445, 1988962, 2351134, 2355017, 7892212

2. palmitoyl-CoA:L-carnitine O-palmitoyltransferase, EC 2.3.1.21
   CoA + malonyl-carnitine <=> L-carnitine + malonyl-CoA  (peroxisome)
   Genes: CPT1A or CPT1C or CPT1B
   Evidence: PMID 1735445, 1988962, 2355017, 6361812, 7892212

3. MAR03029
   L-carnitine [cytosol] + O-acetylcarnitine [peroxisome] <=> L-carnitine [peroxisome] + O-acetylcarnitine [cytosol]
   Genes: CRAT
   Evidence: PMID 14598172, 1735445, 18406340, 1988962, 2351134, 2355017, 6361812, 7892212, 8132483

4. Acetyl-CoA:carnitine O-acetyltransferase, EC 2.3.1.7
   CoA + O-acetylcarnitine <=> acetyl-CoA + L-carnitine  (peroxisome)
   Genes: CRAT
   Evidence: PMID 2351134, 12562770, 14598172, 2351134, 6361812, 8132483

5. MAR03033
   L-carnitine [cytosol] + L-octanoylcarnitine [peroxisome] <=> L-carnitine [peroxisome] + L-octanoylcarnitine [cytosol]
   Genes: SLC25A20 or SLC25A29
   Evidence: PMID 14598172, 18406340, 6361812, 8132483, 1735445, 1988962, 2351134, 2355017, 7892212

6. Octanoyl-CoA:L-carnitine O-octanoyltransferase, EC 2.3.1.137
   CoA + L-octanoylcarnitine <=> L-carnitine + octanoyl-CoA  (peroxisome)
   Genes: CROT
   Evidence: PMID 1735445, 1988962, 2355017, 6361812, 7892212

7. MAR03035
   L-carnitine [cytosol] + O-propanoylcarnitine [peroxisome] <=> L-carnitine [peroxisome] + O-propanoylcarnitine [cytosol]
   Genes: SLC25A20 or SLC25A29

8. MAR03037, EC 2.3.1.137
   CoA + O-propanoylcarnitine <=> L-carnitine + propanoyl-CoA  (peroxisome)
   Genes: CRAT
   Evidence: PMID 2351134, 12562770

Genes: CPT1A, CPT1C, CPT1B, CRAT, SLC25A20, SLC25A29, CROT